Metabolism of xenobiotics by cytochrome P450 in an organism or community that the file does not name
Subsystem of target_model_Cluster32_terpene_nrps (kaist-sbml/gem), a genome-scale metabolic model of an organism or community that the file does not name. It holds 29 reactions and 16 genes.

reaction | equation | compartment | EC | gene rule | PMID
microsomal epoxide hydrolase | 7,12-Dimethylbenz[a]anthracene + H2O <=> trans-5,6-Dihydro-5,6-dihydroxy-7,12-dimethylbenz[a]anthracene | cytoplasm | - | SVEN_RS16500 | -
bromobenzene-3,4-oxide hydrolase | H2O + Bromobenzene-3,4-oxide <=> Bromobenzene-3,4-dihydrodiol | cytoplasm | - | SVEN_RS16500 | -
bromobenzene-2,3-oxide hydrolase | Bromobenzene-2,3-oxide + H2O <=> Bromobenzene-2,3-dihydrodiol | cytoplasm | - | SVEN_RS16500 | -
trichloroethene:glutathione S-(1,2-dichlorovinyl)transferase | Chloride + H+ + S-(1,2-Dichlorovinyl)glutathione <=> Reduced glutathione + Trichloroethene | cytoplasm | - | SVEN_RS06425 or SVEN_RS05560 or SVEN_RS08285 or SVEN_RS29325 or SVEN_RS29785 or SVEN_RS07410 or SVEN_RS02045 or SVEN_RS19065 or SVEN_RS20090 or SVEN_RS30950 or SVEN_RS08445 or SVEN_RS19925 or SVEN_RS00660 or SVEN_RS11900 | -
(1R)-glutathionyl-(2R)-hydroxy-1,2-dihydronaphthalene glutathione-lyase (epoxide-forming) | naphthalene 1,2-oxide + Reduced glutathione <=> (1R)-Glutathionyl-(2R)-hydroxy-1,2-dihydronaphthalene | cytoplasm | - | SVEN_RS06425 or SVEN_RS05560 or SVEN_RS08285 or SVEN_RS29325 or SVEN_RS29785 or SVEN_RS07410 or SVEN_RS02045 or SVEN_RS19065 or SVEN_RS20090 or SVEN_RS30950 or SVEN_RS08445 or SVEN_RS19925 or SVEN_RS00660 or SVEN_RS11900 | -
(1R)-hydroxy-(2R)-glutathionyl-1,2-dihydronaphthalene glutathione-lyase (epoxide-forming) | Reduced glutathione + (1R,2S)-Naphthalene <=> (1R)-Hydroxy-(2R)-glutathionyl-1,2-dihydronaphthalene | cytoplasm | - | SVEN_RS06425 or SVEN_RS05560 or SVEN_RS08285 or SVEN_RS29325 or SVEN_RS29785 or SVEN_RS07410 or SVEN_RS02045 or SVEN_RS19065 or SVEN_RS20090 or SVEN_RS30950 or SVEN_RS08445 or SVEN_RS19925 or SVEN_RS00660 or SVEN_RS11900 | -
(1S)-hydroxy-(2S)-glutathionyl-1,2-dihydronaphthalene glutathione-lyase (epoxide-forming) | naphthalene 1,2-oxide + Reduced glutathione <=> (1S)-Hydroxy-(2S)-glutathionyl-1,2-dihydronaphthalene | cytoplasm | - | SVEN_RS06425 or SVEN_RS05560 or SVEN_RS08285 or SVEN_RS29325 or SVEN_RS29785 or SVEN_RS07410 or SVEN_RS02045 or SVEN_RS19065 or SVEN_RS20090 or SVEN_RS30950 or SVEN_RS08445 or SVEN_RS19925 or SVEN_RS00660 or SVEN_RS11900 | -
2,3-dihydro-2-S-glutathionyl-3-hydroxy bromobenzene glutathione-lyase (epoxide-forming) | Reduced glutathione + Bromobenzene-2,3-oxide <=> 2,3-Dihydro-2-S-glutathionyl-3-hydroxy | cytoplasm | - | SVEN_RS06425 or SVEN_RS05560 or SVEN_RS08285 or SVEN_RS29325 or SVEN_RS29785 or SVEN_RS07410 or SVEN_RS02045 or SVEN_RS19065 or SVEN_RS20090 or SVEN_RS30950 or SVEN_RS08445 or SVEN_RS19925 or SVEN_RS00660 or SVEN_RS11900 | -
1,1-dichloroethylene-epoxide:glutathione S-(chloroepoxyethyl)transferase [2-(S-glutathionyl)acetyl-chloride-forming] | Chloride + H+ + 2-(S-Glutathionyl)acetyl <=> Reduced glutathione + 1,1-Dichloroethylene | cytoplasm | - | SVEN_RS06425 or SVEN_RS05560 or SVEN_RS08285 or SVEN_RS29325 or SVEN_RS29785 or SVEN_RS07410 or SVEN_RS02045 or SVEN_RS19065 or SVEN_RS20090 or SVEN_RS30950 or SVEN_RS08445 or SVEN_RS19925 or SVEN_RS00660 or SVEN_RS11900 | -
chloroacetyl-chloride:glutathione S-chloroacetyltransferase | Chloride + H+ + S-(2-Chloroacetyl)glutathione <=> Chloroacetyl + Reduced glutathione | cytoplasm | - | SVEN_RS06425 or SVEN_RS05560 or SVEN_RS08285 or SVEN_RS29325 or SVEN_RS29785 or SVEN_RS07410 or SVEN_RS02045 or SVEN_RS19065 or SVEN_RS20090 or SVEN_RS30950 or SVEN_RS08445 or SVEN_RS19925 or SVEN_RS00660 or SVEN_RS11900 | -
S-(2,2-dichloro-1-hydroxy)ethyl-glutathione 2,2-dichloroacetaldehyde-lyase (glutathione-forming) | 2,2-Dichloroacetaldehyde + Reduced glutathione <=> S-(2,2-Dichloro-1-hydroxy)ethyl | cytoplasm | - | SVEN_RS06425 or SVEN_RS05560 or SVEN_RS08285 or SVEN_RS29325 or SVEN_RS29785 or SVEN_RS07410 or SVEN_RS02045 or SVEN_RS19065 or SVEN_RS20090 or SVEN_RS30950 or SVEN_RS08445 or SVEN_RS19925 or SVEN_RS00660 or SVEN_RS11900 | -
2-(S-glutathionyl)acetyl-chloride:glutathione 2-(S-glutathionyl)acetyltransferase | H+ + 2-(S-Glutathionyl)acetyl + Chloride <=> 2-(S-Glutathionyl)acetyl + Reduced glutathione | cytoplasm | - | SVEN_RS06425 or SVEN_RS05560 or SVEN_RS08285 or SVEN_RS29325 or SVEN_RS29785 or SVEN_RS07410 or SVEN_RS02045 or SVEN_RS19065 or SVEN_RS20090 or SVEN_RS30950 or SVEN_RS08445 or SVEN_RS19925 or SVEN_RS00660 or SVEN_RS11900 | -
3,4-dihydro-3-hydroxy-4-S-glutathionyl bromobenzene glutathione-lyase (epoxide-forming) | Reduced glutathione + Bromobenzene-3,4-oxide <=> 3,4-Dihydro-3-hydroxy-4-S-glutathionyl | cytoplasm | - | SVEN_RS06425 or SVEN_RS05560 or SVEN_RS08285 or SVEN_RS29325 or SVEN_RS29785 or SVEN_RS07410 or SVEN_RS02045 or SVEN_RS19065 or SVEN_RS20090 or SVEN_RS30950 or SVEN_RS08445 or SVEN_RS19925 or SVEN_RS00660 or SVEN_RS11900 | -
1-nitro-7-hydroxy-8-glutathionyl-7,8-dihydronaphthalene glutathione-lyase (epoxide-forming) | Reduced glutathione + 1-Nitronaphthalene-7,8-oxide <=> 1-Nitro-7-hydroxy-8-glutathionyl-7,8-dihydronaphthalene | cytoplasm | - | SVEN_RS06425 or SVEN_RS05560 or SVEN_RS08285 or SVEN_RS29325 or SVEN_RS29785 or SVEN_RS07410 or SVEN_RS02045 or SVEN_RS19065 or SVEN_RS20090 or SVEN_RS30950 or SVEN_RS08445 or SVEN_RS19925 or SVEN_RS00660 or SVEN_RS11900 | -
1-nitro-5-glutathionyl-6-hydroxy-5,6-dihydronaphthalene glutathione-lyase (epoxide-forming) | 1-Nitronaphthalene-5,6-oxide + Reduced glutathione <=> 1-Nitro-5-glutathionyl-6-hydroxy-5,6-dihydronaphthalene | cytoplasm | - | SVEN_RS06425 or SVEN_RS05560 or SVEN_RS08285 or SVEN_RS29325 or SVEN_RS29785 or SVEN_RS07410 or SVEN_RS02045 or SVEN_RS19065 or SVEN_RS20090 or SVEN_RS30950 or SVEN_RS08445 or SVEN_RS19925 or SVEN_RS00660 or SVEN_RS11900 | -
1-nitro-5-hydroxy-6-glutathionyl-5,6-dihydronaphthalene glutathione-lyase (epoxide-forming) | 1-Nitronaphthalene-5,6-oxide + Reduced glutathione <=> 1-Nitro-5-hydroxy-6-glutathionyl-5,6-dihydronaphthalene | cytoplasm | - | SVEN_RS06425 or SVEN_RS05560 or SVEN_RS08285 or SVEN_RS29325 or SVEN_RS29785 or SVEN_RS07410 or SVEN_RS02045 or SVEN_RS19065 or SVEN_RS20090 or SVEN_RS30950 or SVEN_RS08445 or SVEN_RS19925 or SVEN_RS00660 or SVEN_RS11900 | -
1-nitro-7-glutathionyl-8-hydroxy-7,8-dihydronaphthalene glutathione-lyase (epoxide-forming) | Reduced glutathione + 1-Nitronaphthalene-7,8-oxide <=> 1-Nitro-7-glutathionyl-8-hydroxy-7,8-dihydronaphthalene | cytoplasm | - | SVEN_RS06425 or SVEN_RS05560 or SVEN_RS08285 or SVEN_RS29325 or SVEN_RS29785 or SVEN_RS07410 or SVEN_RS02045 or SVEN_RS19065 or SVEN_RS20090 or SVEN_RS30950 or SVEN_RS08445 or SVEN_RS19925 or SVEN_RS00660 or SVEN_RS11900 | -
2-bromoacetaldehyde:glutathione S-(formylmethyl)transferase | S-(Formylmethyl)glutathione + H+ + Hydrobromic <=> Reduced glutathione + 2-Bromoacetaldehyde | cytoplasm | - | SVEN_RS06425 or SVEN_RS05560 or SVEN_RS08285 or SVEN_RS29325 or SVEN_RS29785 or SVEN_RS07410 or SVEN_RS02045 or SVEN_RS19065 or SVEN_RS20090 or SVEN_RS30950 or SVEN_RS08445 or SVEN_RS19925 or SVEN_RS00660 or SVEN_RS11900 | -
1,2-dibromoethane:glutathione ethylenetransferase (episulfonium-forming) | Glutathione + H+ + 2 Hydrobromic <=> Reduced glutathione + 1,2-Dibromoethane | cytoplasm | - | SVEN_RS06425 or SVEN_RS05560 or SVEN_RS08285 or SVEN_RS29325 or SVEN_RS29785 or SVEN_RS07410 or SVEN_RS02045 or SVEN_RS19065 or SVEN_RS20090 or SVEN_RS30950 or SVEN_RS08445 or SVEN_RS19925 or SVEN_RS00660 or SVEN_RS11900 | -
4,5-dihydro-4-hydroxy-5-S-glutathionyl-benzo[a]pyrene glutathione-lyase (epoxide-forming) | Benzo[a]pyrene-4,5-oxide + Reduced glutathione <=> 4,5-Dihydro-4-hydroxy-5-S-glutathionyl-benzo[a]pyrene | cytoplasm | - | SVEN_RS06425 or SVEN_RS05560 or SVEN_RS08285 or SVEN_RS29325 or SVEN_RS29785 or SVEN_RS07410 or SVEN_RS02045 or SVEN_RS19065 or SVEN_RS20090 or SVEN_RS30950 or SVEN_RS08445 or SVEN_RS19925 or SVEN_RS00660 or SVEN_RS11900 | -
glutathione-S-transferase | Aflatoxin <=> Aflatoxin + Reduced glutathione | cytoplasm | - | SVEN_RS06425 or SVEN_RS05560 or SVEN_RS08285 or SVEN_RS29325 or SVEN_RS29785 or SVEN_RS07410 or SVEN_RS02045 or SVEN_RS19065 or SVEN_RS20090 or SVEN_RS30950 or SVEN_RS08445 or SVEN_RS19925 or SVEN_RS00660 or SVEN_RS11900 | -
epoxide hydrolase | Aflatoxin + H2O <=> Aflatoxin | cytoplasm | - | SVEN_RS16500 | -
7,8-dihydro-7-hydroxy-8-S-glutathionyl-benzo[a]pyrene hydrolase | 7,8-Dihydro-7-hydroxy-8-S-glutathionyl-benzo[a]pyrene + H2O <=> Reduced glutathione + Benzo[a]pyrene-7,8-diol | cytoplasm | - | SVEN_RS06425 or SVEN_RS05560 or SVEN_RS08285 or SVEN_RS29325 or SVEN_RS29785 or SVEN_RS07410 or SVEN_RS02045 or SVEN_RS19065 or SVEN_RS20090 or SVEN_RS30950 or SVEN_RS08445 or SVEN_RS19925 or SVEN_RS00660 or SVEN_RS11900 | -
benzo[a]pyrene-7,8-oxide hydrolase | H2O + Benzo[a]pyrene-7,8-oxide <=> Benzo[a]pyrene-7,8-diol | cytoplasm | - | SVEN_RS16500 | -
trichloroethanol:NAD+ oxidoreductase | NAD+ + H2O + Trichloroethanol <=> NADH + H+ + Chloral | cytoplasm | - | SVEN_RS09820 | -
microsomal epoxide hydrolase | 1a,11b-Dihydro-4,9-dimethylbenz[a]anthra[3,4-b]oxirene + H2O <=> trans-3,4-Dihydro-3,4-dihydroxy-7,12-dimethylbenz[a]anthracene | cytoplasm | - | SVEN_RS16500 | -
1-nitronaphthalene-5,6-oxide hydrolase | 1-Nitronaphthalene-5,6-oxide + H2O <=> 1-Nitro-5,6-dihydroxy-dihydronaphthalene | cytoplasm | - | SVEN_RS16500 | -
(1R,2S)-naphthalene 1,2-oxide hydrolase | (1R,2S)-Naphthalene + H2O <=> 1,2-Dihydronaphthalene-1,2-diol | cytoplasm | - | SVEN_RS16500 | -
(1S,2R)-naphthalene 1,2-oxide hydrolase | naphthalene 1,2-oxide + H2O <=> 1,2-Dihydronaphthalene-1,2-diol | cytoplasm | - | SVEN_RS16500 | -